# De Novo Triacylglycerol Biosynthesis TG(22:0/a-15:0/i-12:0) (SMP0102622, PW103662)

Organism: Mus musculus
Category: Metabolic

## Summary
A triglyceride (TG, triacylglycerol, TAG, or triacylglyceride) is an ester derived from glycerol and three fatty acids. Triglycerides are the main constituents of body fat in humans and other animals, as well as vegetable fat. They are also present in the blood to enable the bidirectional transference of adipose fat and blood glucose from the liver, and are a major component of human skin oils (Wikipedia). De novo biosynthesis of triglycerides is also known as the phosphatidic acid pathway, and it is mainly associated with the liver and adipose tissue. All membrane-localized enzymes are coloured dark green in the image. First, dihydroxyacetone phosphate (or glycerone phosphate) from glycolysis is used by the cytosolic enzyme glycerol-3-phosphate dehydrogenase [NAD(+)] to synthesize sn-glycerol 3-phosphate. Second, the mitochondrial outer membrane enzyme glycerol-3-phosphate acyltransferase esterifies an acyl-group to the sn-1 position of sn-glycerol 3-phosphate to form 1-acyl-sn-glycerol 3-phosphate (lysophosphatidic acid or LPA). The next three steps are localized to the endoplasmic reticulum membrane. The enzyme 1-acyl-sn-glycerol-3-phosphate acyltransferase converts LPA into phosphatidic acid (1,2-diacyl-sn-glycerol 3-phosphate) by esterifying an acyl-group to the sn-2 position of the glycerol backbone. Next, magnesium-dependent phosphatidate phosphatase catalyzes the conversion of phosphatidic acid into diacylglycerol. Last, the enzyme diacylglycerol O-acyltransferase synthesizes triacylglycerol from diacylglycerol and a fatty acyl-CoA.

## Reactions
1. NADH + Dihydroxyacetone phosphate + Hydrogen Ion => NAD + Glycerol 3-phosphate; enzyme: Glycerol-3-phosphate dehydrogenase [NAD(+)], cytoplasmic (Gpd1)
2. Docosanoyl-CoA + Glycerol 3-phosphate => Coenzyme A + LPA(22:0/0:0); enzyme: Glycerol-3-phosphate acyltransferase 1, mitochondrial (Gpam)
3. Transport: LPA(22:0/0:0) [Mitochondrial Outer Membrane] => LPA(22:0/0:0) [Endoplasmic Reticulum Membrane]
4. Anteisopentadecanoyl-CoA + LPA(22:0/0:0) => Coenzyme A + PA(22:0/a-15:0); enzyme: 1-acyl-sn-glycerol-3-phosphate acyltransferase beta (Agpat2)
5. Water + PA(22:0/a-15:0) => DG(22:0/a-15:0/0:0) + Phosphate; enzyme: Phosphatidate phosphatase LPIN1 (Lpin1)
6. Isododecanoyl-CoA + DG(22:0/a-15:0/0:0) => Coenzyme A + TG(22:0/a-15:0/i-12:0); enzyme: Diacylglycerol O-acyltransferase 1 (Dgat1)

## Linked pathways
Glycolysis via Dihydroxyacetone phosphate

## Proteins
Diacylglycerol O-acyltransferase 1 (Dgat1, Q9Z2A7); Glycerol-3-phosphate acyltransferase 1, mitochondrial (Gpam, Q61586); Phosphatidate phosphatase LPIN1 (Lpin1, Q91ZP3); 1-acyl-sn-glycerol-3-phosphate acyltransferase beta (Agpat2, Q8K3K7); Glycerol-3-phosphate dehydrogenase [NAD(+)], cytoplasmic (Gpd1, P13707)

## Metabolites
Anteisopentadecanoyl-CoA; Coenzyme A; DG(22:0/a-15:0/0:0); Dihydroxyacetone phosphate; Docosanoyl-CoA; Glycerol 3-phosphate; Hydrogen Ion; Isododecanoyl-CoA; LPA(22:0/0:0); NAD; NADH; PA(22:0/a-15:0); Phosphate; TG(22:0/a-15:0/i-12:0); Water